Beta oxidation of phytanic acid (peroxisomal) in Homo sapiens
Subsystem of MDAMB_231 (SysBioChalmers/EnzymeConstrained_humanModels), a genome-scale metabolic model of Homo sapiens. It holds 19 reactions and 19 genes.

reaction | equation | compartment | EC | gene rule | PMID
HMR_3482 | AMP + phytanoyl-CoA + PPi ⇌ ATP + CoA + phytanic acid | peroxisome | 6.2.1.24 | SLC27A2 | 11356164, 10198260
HMR_3484 | AKG + O2 + phytanoyl-CoA → 2-hydroxyphytanoyl-CoA + CO2 + succinate | peroxisome | 1.14.11.18 | PHYH | 8954107, 16186124, 11555634
HMR_3486 | 2-hydroxyphytanoyl-CoA → 2(S)-pristanal + formyl-CoA | peroxisome | 4.1.-.- | HACL1 | 10468558, 9166898
HMR_3488 | 2(S)-pristanal + H2O + NAD+ → (2R,6S,10S)-pristanate + 2 H+ + NADH | peroxisome | 1.14.11.18 | PHYH | 9662422, 11356164
HMR_3489 | (2R,6S,10S)-pristanate + ATP + CoA ⇌ (2S)-pristanoyl-CoA + AMP + PPi | peroxisome | 6.2.1.3 | ACSL4 or ACOT2 or ACSL3 or ACSL1 or ACOT4 or ACSL5 | 11356164
HMR_3491: Alpha-Methylacyl Coenzyme A Racemase | (2R)-pristanoyl-CoA ⇌ (2S)-pristanoyl-CoA | peroxisome | 5.1.99.4 | AMACR | 11060344, 11060359, 7649182
HMR_3498 | (2S)-pristanoyl-CoA + O2 → H2O2 + trans-2,3-dehydropristanoyl-CoA | peroxisome | 1.3.3.6 | ACOX3 or ACOX1 | 11356164, 9271077, 8387517, 8943006, 15599942
HMR_3501 | H2O + trans-2,3-dehydropristanoyl-CoA → 3-hydroxypristanoyl-CoA | peroxisome | 4.2.1.17 | HADHA and EHHADH and ECI1 and ECI2 | 11060359, 16385454, 8902629, 9089413
HMR_3503 | 3-hydroxypristanoyl-CoA + NAD+ → 3-ketopristanoyl-CoA + H+ + NADH | peroxisome | 1.1.1.35, 1.1.1.211 | ACAA1 and EHHADH and HSD17B4 | 11060359, 16385454, 8902629, 9089413
HMR_3505: 4, 8, 12-Trimethyltridecanoyl Coenzyme A:Propanoyl Coenzyme A C2-4, 8, 12-Trimethyltridecanoyltransferase | 3-ketopristanoyl-CoA + CoA → 4,8,12-trimethyltridecanoyl-CoA + propanoyl-CoA | peroxisome | 2.3.1.154 | ACAA1 and MYO5B | 10706581, 16685654
HMR_3506 | 4,8,12-trimethyltridecanoyl-CoA + O2 → (4R,8R,12R)-trimethyl-(2E)-tridecenoyl-CoA + H2O2 | peroxisome | 1.3.3.6 | ACOX3 or ACOX1 | 11356164, 9271077, 9469587
HMR_3508 | (4R,8R,12R)-trimethyl-(2E)-tridecenoyl-CoA + H2O → 3(R)-hydroxy-(4R,8R,12R)-trimethyl-tridecanoyl-CoA | peroxisome | 4.2.1.17 | HADHA and EHHADH and ECI1 and ECI2 | 11060359
HMR_3509 | 3(R)-hydroxy-(4R,8R,12R)-trimethyl-tridecanoyl-CoA + NAD+ → 3-oxo-(4R,8R,12R)-trimethyl-tridecanoyl-CoA + H+ + NADH | peroxisome | 1.1.1.35, 1.1.1.211 | ACAA1 and EHHADH and HSD17B4 | 11060359
HMR_3510 | 3-oxo-(4R,8R,12R)-trimethyl-tridecanoyl-CoA + CoA → (2R,6R,10R)-trimethyl-hendecanoyl-CoA + acetyl-CoA | peroxisome | 2.3.1.16 | ACAA1 and MYO5B | 11060359
HMR_3511 | (2R,6R,10R)-trimethyl-hendecanoyl-CoA → (2S,6R,10R)-trimethyl-hendecanoyl-CoA | peroxisome | 5.1.99.4 | AMACR | 11060359
HMR_3512 | (2S,6R,10R)-trimethyl-hendecanoyl-CoA + O2 → (2S,6R,10R)-trimethyl-(2E)-hendecenoyl-CoA + H2O2 | peroxisome | 1.3.3.6 | ACOX3 or ACOX1 | 11356164, 9271077
HMR_3513 | (2S,6R,10R)-trimethyl-(2E)-hendecenoyl-CoA + H2O → 3(R)-hydroxy-(2S,6R,10)-trimethyl-hendecanoyl-CoA | peroxisome | 4.2.1.17 | HADHA and EHHADH and ECI1 and ECI2 | 11060359
HMR_3514 | 3(R)-hydroxy-(2S,6R,10)-trimethyl-hendecanoyl-CoA + NAD+ → 3-oxo-(2S,6R,10R)-trimethyl-hendecanoyl-CoA + H+ + NADH | peroxisome | 1.1.1.35, 1.1.1.211 | ACAA1 and EHHADH and HSD17B4 | 11060359
HMR_3515 | 3-oxo-(2S,6R,10R)-trimethyl-hendecanoyl-CoA + CoA → 4(R),8-dimethyl-nonanoyl-CoA + propanoyl-CoA | peroxisome | 2.3.1.154 | ACAA1 and MYO5B | 11060359